# 2-Oxocarboxylic acid metabolism - Aciduliprofundum sp. MAR08-339
KEGG pathway acf01210
Organism: Aciduliprofundum sp. MAR08-339 (Prokaryotes > Archaea > Thermoplasmatota > Aciduliprofundum)
Derived from the reference map by orthology, which does not show that the pathway is active here.
Class: Pathway map

2-Oxocarboxylic acids, also called 2-oxo acids and alpha-keto acids, are the most elementary set of metabolites that includes pyruvate (2-oxopropanoate), 2-oxobutanoate, oxaloacetate (2-oxosuccinate) and 2-oxoglutarate. This diagram illustrates the architecture of chain extension and modification reaction modules for 2-oxocarboxylic acids. The chain extension module RM001 is a tricarboxylic pathway where acetyl-CoA derived carbon is used to extend the chain length by one. The chain modification modules RM002 (including RM032) and RM033, together with a reductive amination step (RC00006 or RC00036), generate basic and branched-chain amino acids, respectively. The modification module RM030 is used in the biosynthesis of glucosinolates, a class of plant secondary metabolites, for conversion to oxime followed by addition of thio-glucose moiety. Furthermore, the chain extension from 2-oxoadipate to 2-oxosuberate is followed by coenzyme B biosynthesis in methonogenic archaea.

## Citrate cycle, first carbon oxidation, oxaloacetate => 2-oxoglutarate (module M00010, partly present)
1) Oxaloacetate + Acetyl-CoA => Citrate. Citrate + CoA <=> Acetyl-CoA + H2O + Oxaloacetate (R00351, EC 2.3.3.5). Catalysed by 2-methylcitrate synthase: AciM339_1038.
2) Citrate => Isocitrate. Reaction R01325 then R01900 or R01324. No gene is listed for this step.
3) Isocitrate => 2-Oxoglutarate. Isocitrate + NAD+ <=> 2-Oxoglutarate + CO2 + NADH + H+ (R00709, EC 1.1.1.41). Catalysed by isocitrate dehydrogenase (NAD+): AciM339_1042.

## Further reactions
  N-Acetylornithine => L-Ornithine. N-Acetylornithine + H2O <=> Acetate + L-Ornithine (R00669, EC 3.5.1.16). Catalysed by acetylornithine deacetylase: AciM339_0876.
  (R)-2-Methylmalate => 2-Methylmaleate. (R)-2-Methylmalate <=> 2-Methylmaleate + H2O (R03896, EC 4.2.1.35). Catalysed by 3-isopropylmalate/(R)-2-methylmalate dehydratase large subunit: AciM339_0366, AciM339_0919, AciM339_1039; 3-isopropylmalate/(R)-2-methylmalate dehydratase small subunit: AciM339_0849, AciM339_0920, AciM339_1040.
  2-Methylmaleate => D-erythro-3-Methylmalate. 2-Methylmaleate + H2O <=> D-erythro-3-Methylmalate (R03898, EC 4.2.1.35). Catalysed by 3-isopropylmalate/(R)-2-methylmalate dehydratase large subunit: AciM339_0366, AciM339_0919, AciM339_1039; 3-isopropylmalate/(R)-2-methylmalate dehydratase small subunit: AciM339_0849, AciM339_0920, AciM339_1040.
  alpha-Isopropylmalate => 2-Isopropylmaleate. alpha-Isopropylmalate <=> 2-Isopropylmaleate + H2O (R03968, EC 4.2.1.33). Catalysed by 3-isopropylmalate/(R)-2-methylmalate dehydratase large subunit: AciM339_0366, AciM339_0919, AciM339_1039; 3-isopropylmalate/(R)-2-methylmalate dehydratase small subunit: AciM339_0849, AciM339_0920, AciM339_1040.
  2-Isopropylmaleate => (2R,3S)-3-Isopropylmalate. (2R,3S)-3-Isopropylmalate <=> 2-Isopropylmaleate + H2O (R04001, EC 4.2.1.33). Catalysed by 3-isopropylmalate/(R)-2-methylmalate dehydratase large subunit: AciM339_0366, AciM339_0919, AciM339_1039; 3-isopropylmalate/(R)-2-methylmalate dehydratase small subunit: AciM339_0849, AciM339_0920, AciM339_1040.
  Links 2-Oxoglutarate + L-Phenylalanine and L-Glutamate + Phenylpyruvate. L-Phenylalanine + 2-Oxoglutarate <=> Phenylpyruvate + L-Glutamate (R00694, EC 2.6.1.1). Catalysed by aspartate aminotransferase: AciM339_0461, AciM339_0622.
  Links 2-Oxoglutarate + L-Tyrosine and L-Glutamate + 3-(4-Hydroxyphenyl)pyruvate. L-Tyrosine + 2-Oxoglutarate <=> 3-(4-Hydroxyphenyl)pyruvate + L-Glutamate (R00734, EC 2.6.1.1). Catalysed by aspartate aminotransferase: AciM339_0461, AciM339_0622.
  2-Oxoglutarate => Succinyl-CoA. 2 Reduced ferredoxin + Succinyl-CoA + CO2 + 2 H+ <=> 2 Oxidized ferredoxin + 2-Oxoglutarate + CoA (R01197, EC 1.2.7.11, 1.2.7.3). Catalysed by 2-oxoglutarate/2-oxoacid ferredoxin oxidoreductase subunit alpha: AciM339_0992; 2-oxoglutarate/2-oxoacid ferredoxin oxidoreductase subunit beta: AciM339_0991; 2-oxoglutarate ferredoxin oxidoreductase subunit delta: AciM339_0993; 2-oxoglutarate ferredoxin oxidoreductase subunit gamma: AciM339_0990.
  2-Oxoadipate <=> L-2-Aminoadipate. L-2-Aminoadipate + 2-Oxoglutarate <=> 2-Oxoadipate + L-Glutamate (R01939, EC 2.6.1.39). Catalysed by 2-aminoadipate transaminase: AciM339_1072.
  Pyruvate => Acetyl-CoA. 2 Reduced ferredoxin + Acetyl-CoA + CO2 + 2 H+ <=> 2 Oxidized ferredoxin + Pyruvate + CoA (R01196, EC 1.2.7.1, 1.2.7.11). Catalysed by pyruvate ferredoxin oxidoreductase alpha subunit: AciM339_1068; pyruvate ferredoxin oxidoreductase beta subunit: AciM339_1069; pyruvate ferredoxin oxidoreductase delta subunit: AciM339_1067; pyruvate ferredoxin oxidoreductase gamma subunit: AciM339_1066; 2-oxoglutarate/2-oxoacid ferredoxin oxidoreductase subunit alpha: AciM339_0992; 2-oxoglutarate/2-oxoacid ferredoxin oxidoreductase subunit beta: AciM339_0991; 2-oxoisovalerate/pyruvate ferredoxin oxidoreductase gamma subunit: AciM339_0766.
  3-Methyl-2-oxobutanoic acid => 2-Methylpropanoyl-CoA. 3-Methyl-2-oxobutanoic acid + CoA + 2 Oxidized ferredoxin <=> 2-Methylpropanoyl-CoA + CO2 + 2 Reduced ferredoxin + H+ (R07160, EC 1.2.7.7). Catalysed by 2-oxoisovalerate ferredoxin oxidoreductase alpha subunit: AciM339_0764; 2-oxoisovalerate ferredoxin oxidoreductase beta subunit: AciM339_0763; 2-oxoisovalerate ferredoxin oxidoreductase delta subunit: AciM339_0765; 2-oxoisovalerate/pyruvate ferredoxin oxidoreductase gamma subunit: AciM339_0766.
  2-Oxobutanoate => Propanoyl-CoA. 2 Oxidized ferredoxin + 2-Oxobutanoate + CoA <=> 2 Reduced ferredoxin + Propanoyl-CoA + CO2 + 2 H+ (R01199, EC 1.2.7.1). Catalysed by pyruvate ferredoxin oxidoreductase alpha subunit: AciM339_1068; pyruvate ferredoxin oxidoreductase beta subunit: AciM339_1069; pyruvate ferredoxin oxidoreductase delta subunit: AciM339_1067; pyruvate ferredoxin oxidoreductase gamma subunit: AciM339_1066; 2-oxoisovalerate/pyruvate ferredoxin oxidoreductase gamma subunit: AciM339_0766.
  (S)-3-Methyl-2-oxopentanoic acid => (S)-2-Methylbutanoyl-CoA. (S)-3-Methyl-2-oxopentanoic acid + CoA + 2 Oxidized ferredoxin <=> (S)-2-Methylbutanoyl-CoA + CO2 + 2 Reduced ferredoxin + H+ (R08567, EC 1.2.7.7). Catalysed by 2-oxoisovalerate ferredoxin oxidoreductase alpha subunit: AciM339_0764; 2-oxoisovalerate ferredoxin oxidoreductase beta subunit: AciM339_0763; 2-oxoisovalerate ferredoxin oxidoreductase delta subunit: AciM339_0765; 2-oxoisovalerate/pyruvate ferredoxin oxidoreductase gamma subunit: AciM339_0766.
  Oxaloacetate <=> L-Aspartate. L-Aspartate + 2-Oxoglutarate <=> Oxaloacetate + L-Glutamate (R00355, EC 2.6.1.1). Catalysed by aspartate aminotransferase: AciM339_0461, AciM339_0622.
  alpha-Isopropylmalate => (2R,3S)-3-Isopropylmalate. (2R,3S)-3-Isopropylmalate <=> alpha-Isopropylmalate (R10170, EC 4.2.1.33). Catalysed by 3-isopropylmalate/(R)-2-methylmalate dehydratase large subunit: AciM339_0366, AciM339_0919, AciM339_1039; 3-isopropylmalate/(R)-2-methylmalate dehydratase small subunit: AciM339_0849, AciM339_0920, AciM339_1040.
  4-Methyl-2-oxopentanoate => 3-Methylbutanoyl-CoA. 4-Methyl-2-oxopentanoate + CoA + 2 Oxidized ferredoxin <=> 3-Methylbutanoyl-CoA + CO2 + 2 Reduced ferredoxin + H+ (R08566, EC 1.2.7.7). Catalysed by 2-oxoisovalerate ferredoxin oxidoreductase alpha subunit: AciM339_0764; 2-oxoisovalerate ferredoxin oxidoreductase beta subunit: AciM339_0763; 2-oxoisovalerate ferredoxin oxidoreductase delta subunit: AciM339_0765; 2-oxoisovalerate/pyruvate ferredoxin oxidoreductase gamma subunit: AciM339_0766.
  L-Alanine <=> Pyruvate. L-Alanine + Glyoxylate <=> Pyruvate + Glycine (R00369, EC 2.6.1.-). Catalysed by 2-aminoadipate transaminase: AciM339_1072.
  2-(2'-Methylthio)ethylmalic acid <=> 3-(2'-Methylthio)ethylmalic acid (R08620, EC 4.2.1.170). Catalysed by 3-isopropylmalate/(R)-2-methylmalate dehydratase large subunit: AciM339_0366, AciM339_0919, AciM339_1039.
  2-(3'-Methylthio)propylmalic acid <=> 3-(3'-Methylthio)propylmalic acid (R08624, EC 4.2.1.170). Catalysed by 3-isopropylmalate/(R)-2-methylmalate dehydratase large subunit: AciM339_0366, AciM339_0919, AciM339_1039.
  2-(4'-Methylthio)butylmalic acid <=> 3-(4'-Methylthio)butylmalic acid (R08628, EC 4.2.1.170). Catalysed by 3-isopropylmalate/(R)-2-methylmalate dehydratase large subunit: AciM339_0366, AciM339_0919, AciM339_1039.
  2-(5'-Methylthio)pentylmalic acid <=> 3-(5'-Methylthio)pentylmalic acid (R08634, EC 4.2.1.170). Catalysed by 3-isopropylmalate/(R)-2-methylmalate dehydratase large subunit: AciM339_0366, AciM339_0919, AciM339_1039.
  2-(6'-Methylthio)hexylmalic acid <=> 3-(6'-Methylthio)hexylmalic acid (R08641, EC 4.2.1.170). Catalysed by 3-isopropylmalate/(R)-2-methylmalate dehydratase large subunit: AciM339_0366, AciM339_0919, AciM339_1039.
  2-(7'-Methylthio)heptylmalic acid <=> 3-(7'-Methylthio)heptylmalic acid (R08645, EC 4.2.1.170). Catalysed by 3-isopropylmalate/(R)-2-methylmalate dehydratase large subunit: AciM339_0366, AciM339_0919, AciM339_1039.

## Modules complete in this genome
  Pyruvate oxidation, pyruvate => acetyl-CoA (M00307)

## Related pathways
  Citrate cycle (TCA cycle); Arginine biosynthesis; Alanine, aspartate and glutamate metabolism; Glycine, serine and threonine metabolism; Cysteine and methionine metabolism; Valine, leucine and isoleucine biosynthesis; Lysine biosynthesis; Pyruvate metabolism; Propanoate metabolism; Methane metabolism
